AGORA2 Shigella flexneri CDC 796 83: Pentose phosphate pathway
Organism: Shigella flexneri CDC 796 83
26 reactions and 24 genes.

reaction | equation | compartment | EC | gene rule | PMID
DRBK: Deoxyribokinase | ATP + 2-deoxy-D-ribose → 2-deoxy-D-ribose 5-phosphate(2-) + ADP + proton | cytosol | 2.7.1.15 | SGF_RS14585 | -
DRPAr: 2-Deoxy-D-ribose-5-phosphate acetaldehyde-lyase | 2-deoxy-D-ribose 5-phosphate(2-) ⇌ Acetaldehyde + Glyceraldehyde 3-phosphate | cytosol | 4.1.2.4 | SGF_RS18555 | -
EDA_R: 2-dehydro-3-deoxy-D-gluconate-6-phosphate | 2-Dehydro-3-deoxy-D-gluconate 6-phosphate ⇌ Glyceraldehyde 3-phosphate + Pyruvate | cytosol | 4.1.2.14 | 945360.3.4587_1.peg | -
TALA: Transaldolase | Glyceraldehyde 3-phosphate + Sedoheptulose 7-phosphate ⇌ D-Erythrose 4-phosphate + D-Fructose 6-phosphate | cytosol | 2.2.1.2 | 945360.3.125_41.peg or 945360.3.2679_41.peg | -
FBA3: Sedoheptulose 1,7-bisphosphate D-glyceraldehyde-3-phosphate-lyase | Sedoheptulose 1,7-bisphosphate ⇌ Dihydroxyacetone phosphate + D-Erythrose 4-phosphate | cytosol | 4.1.2.13 | SGF_RS06610 or SGF_RS19550 | -
TKT2: Transketolase | D-Erythrose 4-phosphate + D-xylulose 5-phosphate(2-) ⇌ D-Fructose 6-phosphate + Glyceraldehyde 3-phosphate | cytosol | 2.2.1.1 | 945360.3.2680_44.peg or 945360.3.2683_42.peg or 945360.3.3451_42.peg | -
TKT1: Transketolase | alpha-D-Ribose 5-phosphate + D-xylulose 5-phosphate(2-) ⇌ Glyceraldehyde 3-phosphate + Sedoheptulose 7-phosphate | cytosol | 2.2.1.1 | 945360.3.2680_44.peg or 945360.3.2683_42.peg or 945360.3.3451_42.peg | -
PFK_3: ATPSedoheptulose 7-phosphate 1-phosphotransferase | ATP + Sedoheptulose 7-phosphate → ADP + proton + Sedoheptulose 1,7-bisphosphate | cytosol | 2.7.1.11 | SGF_RS08805 | -
r0570: 2-Deoxy-D-Ribose 1-Phosphate 1, 5-Phosphomutase Ec:5.4.2.7 | 2-Deoxy-D-ribose 1-phosphate ⇌ 2-deoxy-D-ribose 5-phosphate(2-) | cytosol | 5.4.2.7 | SGF_RS18545 | -
G6PBDH: beta-D-Glucose-6-phosphateNADP+ 1-oxoreductase | beta-D-glucose 6-phosphate + Nicotinamide adenine dinucleotide phosphate ⇌ 6-phospho-D-glucono-1,5-lactone + proton + Nicotinamide adenine dinucleotide phosphate - reduced | cytosol | 1.1.1.49 | 945360.3.4585_46.peg | -
PGL: 6-Phosphogluconolactonase | 6-phospho-D-glucono-1,5-lactone + Water → 6-Phospho-D-gluconate + proton | cytosol | 3.1.1.31 | 945360.3.3354_32.peg | -
EDD: 6-phosphogluconate dehydratase | 6-Phospho-D-gluconate → 2-Dehydro-3-deoxy-D-gluconate 6-phosphate + Water | cytosol | 4.2.1.12 | 945360.3.4586_2.peg | -
GND: Phosphogluconate Dehydrogenase | 6-Phospho-D-gluconate + Nicotinamide adenine dinucleotide phosphate → Carbon dioxide + Nicotinamide adenine dinucleotide phosphate - reduced + D-ribulose 5-phosphate(2-) | cytosol | 1.1.1.351, 1.1.1.44 | 945360.3.2011_18.peg | -
RPE: Ribulose 5-Phosphate 3-Epimerase | D-ribulose 5-phosphate(2-) ⇌ D-xylulose 5-phosphate(2-) | cytosol | 5.1.3.1 | SGF_RS16475 | -
RPI: Ribose-5-Phosphate Isomerase | alpha-D-Ribose 5-phosphate ⇌ D-ribulose 5-phosphate(2-) | cytosol | 5.3.1.6 | 945360.3.4702_40.peg | -
G6PDH2: glucose 6-phosphate dehydrogenase | D-Glucose 6-phosphate + Nicotinamide adenine dinucleotide phosphate → 6-phospho-D-glucono-1,5-lactone + proton + Nicotinamide adenine dinucleotide phosphate - reduced | cytosol | - | 945360.3.4585_46.peg | -
GLCDepp: Glucose dehydrogenase (ubiquinone-8 as acceptor), periplasmatic | D-glucose [periplasm] + Water [periplasm] + Ubiquinone-8 [cytosol] → D-gluconate [periplasm] + proton [periplasm] + Ubiquinol-8 [cytosol] | several | - | - | -
GNK: gluconokinase | ATP + D-gluconate → 6-Phospho-D-gluconate + ADP + proton | cytosol | 2.7.1.12 | SGF_RS12970 | -
GNOXmq: beta-D-Glucose:quinone 1-oxoreductase (menaquinone) | beta D-glucose + Menaquinone 8 ⇌ Gluconolactone + Menaquinol 8 | cytosol | - | 945360.3.2059_17.peg | -
GNOXuqi: beta-D-Glucose:quinone 1-oxoreductase (ubiquinone), irreversible | beta D-glucose + Ubiquinone-8 → Gluconolactone + Ubiquinol-8 | cytosol | - | 945360.3.2059_17.peg | -
PPM: Phosphopentomutase | alpha-D-Ribose 1-phosphate ⇌ alpha-D-Ribose 5-phosphate | cytosol | 5.4.2.-, 5.4.2.2, 5.4.2.7 | SGF_RS18545 | -
PRPPS: Phosphoribosylpyrophosphate Synthetase | ATP + alpha-D-Ribose 5-phosphate ⇌ AMP + proton + 5-Phospho-alpha-D-ribose 1-diphosphate | cytosol | 2.7.6.1 | SGF_RS11695 | -
RBK: Ribokinase | ATP + D-ribose → ADP + proton + alpha-D-Ribose 5-phosphate | cytosol | 2.7.1.15 | SGF_RS14585 | -
RBK_D: D-Ribulokinase | ATP + D-ribulose → ADP + proton + D-ribulose 5-phosphate(2-) | cytosol | 2.7.1.47 | SGF_RS00655 | -
RBK_L1: L-ribulokinase (L-ribulose) | ATP + L-Ribulose → ADP + proton + L-Ribulose 5-phosphate | cytosol | 2.7.1.16 | SGF_RS00655 | -
XYLK: Xylulokinase | ATP + D-xylulose → ADP + proton + D-xylulose 5-phosphate(2-) | cytosol | 2.7.1.17 | SGF_RS28730 or SGF_RS20885 | -